One subsystem of Path2Models BMID000000142676, a genome-scale metabolic model of Thermus oshimai JL-2: 6 reactions and 8 genes.
The model assigns no subsystems; reactions are grouped by the KEGG pathway of their KEGG reaction, so a group may be only a fragment of its pathway. Arrows are two-way because the pipeline did not curate directions.

reaction | equation | compartment | EC | gene rule | PMID
(S)-3-Hydroxybutanoyl-CoA hydro-lyase | H2O + crotonoyl-CoA(4-) <-> (S)-3-hydroxybutanoyl-CoA(4-) | intracellular | 4.2.1.-, 4.2.1.116, 4.2.1.17, 4.2.1.55 | THEOS_RS10470 or THEOS_RS08875 | -
(S)-3-Hydroxybutanoyl-CoA:NAD+ oxidoreductase | H(+) + NADH(2-) + acetoacetyl-CoA(4-) <-> (S)-3-hydroxybutanoyl-CoA(4-) + NAD(+) | intracellular | 1.1.1.157, 1.1.1.211, 1.1.1.35 | THEOS_RS07605 or THEOS_RS06395 | -
2-oxoadipate dehydrogenase complex | CoA + 2-oxoadipate(2-) + NAD(+) <-> NADH(2-) + CO(2) + glutaryl-CoA(5-) | intracellular | 1.2.1.52, 1.2.4.2, 1.8.1.4, 2.3.1.61 | THEOS_RS00680 | -
Glutaryl-CoA:(acceptor) 2,3-oxidoreductase (decarboxylating) | CO(2) + crotonoyl-CoA(4-) + a reduced electron-transfer flavoprotein <-> Electron-transferring flavoprotein + glutaryl-CoA(5-) | intracellular | 1.3.8.6, 1.3.99.7 | THEOS_RS02780 | -
2-Aminomuconate semialdehyde:NAD+ 6-oxidoreductase | H2O + 2-aminomuconic 6-semialdehyde + NAD(+) <-> 2 H(+) + NADH(2-) + 2-Aminomuconate | intracellular | 1.2.1.32 | THEOS_RS12240 | -
Acetyl-CoA:acetyl-CoA C-acetyltransferase | CoA + acetoacetyl-CoA(4-) <-> 2 acetyl-CoA(4-) | intracellular | 2.3.1.16, 2.3.1.9 | THEOS_RS03885 | -

Genes: THEOS_RS07605, THEOS_RS06395, THEOS_RS10470, THEOS_RS08875, THEOS_RS03885, THEOS_RS02780, THEOS_RS00680, THEOS_RS12240

Subsystem: Tryptophan metabolism